Pathway: Metabolic pathways - Agrobacterium larrymoorei (part 7 of 9)
KEGG pathway alf01100
Organism: Agrobacterium larrymoorei (Prokaryotes > Bacteria > Alphaproteobacteria > Agrobacterium)
Genes are placed on KEGG's reference pathway by orthology. The organism may not use every step.

Further reactions
(S)-Methylmalonate semialdehyde <=> Propanoyl-CoA. (S)-Methylmalonate semialdehyde + CoA + NAD+ <=> Propanoyl-CoA + CO2 + NADH + H+ (R00935, EC 1.2.1.27). Catalysed by malonate-semialdehyde dehydrogenase (acetylating) / methylmalonate-semialdehyde dehydrogenase: CFBP5473_00790.
(S)-Methylmalonate semialdehyde <=> Methylmalonate. (S)-Methylmalonate semialdehyde + NAD+ + H2O <=> Methylmalonate + NADH + H+ (R03869, EC 1.2.1.3). Catalysed by aldehyde dehydrogenase (NAD+): CFBP5473_24455.
(S)-Methylmalonate semialdehyde <=> L-3-Aminoisobutanoate. L-Alanine + (S)-Methylmalonate semialdehyde <=> Pyruvate + L-3-Aminoisobutanoate (R04187, EC 2.6.1.18). Catalysed by beta-alanine--pyruvate transaminase: CFBP5473_19180.
(S)-Methylmalonate semialdehyde <=> L-3-Aminoisobutanoate. L-3-Aminoisobutanoate + 2-Oxoglutarate <=> (S)-Methylmalonate semialdehyde + L-Glutamate (R04188, EC 2.6.1.22). Catalysed by 4-aminobutyrate aminotransferase / (S)-3-amino-2-methylpropionate transaminase / 5-aminovalerate transaminase: CFBP5473_22370.
2-Methylpropanoyl-CoA <=> [Dihydrolipoyllysine-residue (2-methylpropanoyl)transferase] S-(2-methylpropanoyl)dihydrolipoyllysine. 2-Methylpropanoyl-CoA + Enzyme N6-(dihydrolipoyl)lysine <=> CoA + [Dihydrolipoyllysine-residue (2-methylpropanoyl)transferase] S-(2-methylpropanoyl)dihydrolipoyllysine (R02662, EC 2.3.1.168). Catalysed by 2-oxoisovalerate dehydrogenase E2 component (dihydrolipoyl transacylase): CFBP5473_18025.
D-Phenylalanine <=> Phenylpyruvate. D-Phenylalanine + H2O + Quinone <=> Phenylpyruvate + Ammonia + Hydroquinone (R01374, EC 1.4.5.1). Catalysed by D-amino-acid dehydrogenase: CFBP5473_19895.
D-Phenylalanine <=> Phenylpyruvate. D-Phenylalanine + 2-Oxoglutarate <=> Phenylpyruvate + D-Glutamate (R01582, EC 2.6.1.21). Catalysed by D-alanine transaminase: CFBP5473_20010.
2-Phenylacetamide <=> Phenylacetic acid. 2-Phenylacetamide + H2O <=> Phenylacetic acid + Ammonia (R02540, EC 3.5.1.4). Catalysed by amidase: CFBP5473_20375.
3-Fumarylpyruvate <=> Fumarate + Pyruvate. 3-Fumarylpyruvate + H2O <=> Fumarate + Pyruvate (R01085, EC 3.7.1.20). Catalysed by fumarylpyruvate hydrolase: CFBP5473_07720.
L-Phenylalanine <=> N-Acetyl-L-phenylalanine. Acetyl-CoA + L-Phenylalanine <=> CoA + N-Acetyl-L-phenylalanine (R00693, EC 2.3.1.53). Catalysed by L-phenylalanine/L-methionine N-acetyltransferase: CFBP5473_05635.
L-Phenylalanine <=> 2-Phenylacetamide. L-Phenylalanine + Oxygen <=> 2-Phenylacetamide + CO2 (R00698, EC 1.11.1.21). Catalysed by catalase-peroxidase: katG (CFBP5473_20185).
Mandelonitrile <=> Prunasin. Prunasin + H2O <=> Mandelonitrile + D-Glucose (R02558, EC 3.2.1.21). Catalysed by beta-glucosidase: CFBP5473_17815.
Prunasin <=> Amygdalin. Prunasin + D-Glucose <=> Amygdalin + H2O (R02985, EC 3.2.1.21). Catalysed by beta-glucosidase: CFBP5473_17815.
Quercetin <=> Isoquercitrin. Isoquercitrin + H2O <=> Quercetin + beta-D-Glucose (R13065, EC 3.2.1.21). Catalysed by beta-glucosidase: CFBP5473_17815.
Ferulate <=> Feruloyl-CoA. Ferulate + CoA + ATP <=> Feruloyl-CoA + Products of ATP breakdown (R05744, EC 6.2.1.34). Catalysed by trans-feruloyl-CoA synthase: CFBP5473_16035.
4-Coumaryl alcohol <=> p-Hydroxyphenyl lignin (R04007, EC 1.11.1.21). Catalysed by catalase-peroxidase: katG.
Coniferyl alcohol <=> Guaiacyl lignin (R02596, EC 1.11.1.21). Catalysed by catalase-peroxidase: katG.
Sinapyl alcohol <=> Syringyl lignin (R03919, EC 1.11.1.21). Catalysed by catalase-peroxidase: katG.
Itaconate <=> Itaconyl-CoA. ATP + Itaconate + CoA <=> ADP + Orthophosphate + Itaconyl-CoA (R02404, EC 6.2.1.5). Catalysed by succinyl-CoA synthetase alpha subunit: sucD; succinyl-CoA synthetase beta subunit: sucC.
Glycerone phosphate <=> Methylglyoxal. Glycerone phosphate <=> Methylglyoxal + Orthophosphate (R01016, EC 4.2.3.3). Catalysed by methylglyoxal synthase: CFBP5473_00185.
2-Deoxy-5-keto-D-gluconic acid 6-phosphate <=> 2-Deoxy-5-keto-D-gluconic acid. 2-Deoxy-5-keto-D-gluconic acid + ATP <=> 2-Deoxy-5-keto-D-gluconic acid 6-phosphate + ADP (R05661, EC 2.7.1.92). Catalysed by 5-dehydro-2-deoxygluconokinase: iolC (CFBP5473_19845), iolC (CFBP5473_21835).
D-Fructose 6-phosphate <=> D-Fructose 1,6-bisphosphate. Diphosphate + D-Fructose 6-phosphate <=> Orthophosphate + D-Fructose 1,6-bisphosphate (R00764, EC 2.7.1.90). Catalysed by diphosphate-dependent phosphofructokinase: CFBP5473_05430.
D-Ribulose 5-phosphate <=> D-Ribulose. ATP + D-Ribulose <=> ADP + D-Ribulose 5-phosphate (R01526, EC 2.7.1.47). Catalysed by D-ribulokinase: CFBP5473_19565, CFBP5473_20875.
D-Ribulose <=> Ribitol. Ribitol + NAD+ <=> D-Ribulose + NADH + H+ (R01895, EC 1.1.1.56). Catalysed by ribitol 2-dehydrogenase: CFBP5473_20870.
GTP <=> GMP. GTP + H2O <=> GMP + Diphosphate (R00426, EC 3.6.1.9). Catalysed by nucleoside triphosphate diphosphatase: mazG.
GTP <=> Guanosine 3'-diphosphate 5'-triphosphate. ATP + GTP <=> AMP + Guanosine 3'-diphosphate 5'-triphosphate (R00429, EC 2.7.6.5). Catalysed by GTP diphosphokinase / guanosine-3',5'-bis(diphosphate) 3'-diphosphatase: CFBP5473_10265.
Guanosine 3'-diphosphate 5'-triphosphate <=> Guanosine 3',5'-bis(diphosphate). Guanosine 3'-diphosphate 5'-triphosphate + H2O <=> Guanosine 3',5'-bis(diphosphate) + Orthophosphate (R03409, EC 3.6.1.11, 3.6.1.40). Catalysed by exopolyphosphatase / guanosine-5'-triphosphate,3'-diphosphate pyrophosphatase: CFBP5473_12575, ppx (CFBP5473_20590).
Guanosine 3',5'-bis(diphosphate) <=> GDP. Guanosine 3',5'-bis(diphosphate) + H2O <=> GDP + Diphosphate (R00336, EC 3.1.7.2). Catalysed by GTP diphosphokinase / guanosine-3',5'-bis(diphosphate) 3'-diphosphatase: CFBP5473_10265.
GDP <=> GTP. GTP + Pyruvate <=> GDP + Phosphoenolpyruvate (R00430, EC 2.7.1.40). Catalysed by pyruvate kinase: pyk.
GTP <=> 3',5'-Cyclic GMP. GTP <=> 3',5'-Cyclic GMP + Diphosphate (R00434, EC 4.6.1.1). Catalysed by adenylate cyclase: CFBP5473_02450, CFBP5473_17810, CFBP5473_18835, CFBP5473_20605.
Guanine <=> GMP. GMP + Diphosphate <=> Guanine + 5-Phospho-alpha-D-ribose 1-diphosphate (R01229, EC 2.4.2.22, 2.4.2.8). Catalysed by hypoxanthine phosphoribosyltransferase: hpt (CFBP5473_18280); xanthine phosphoribosyltransferase: CFBP5473_06755.
Xanthine <=> Xanthosine 5'-phosphate. Xanthosine 5'-phosphate + Diphosphate <=> Xanthine + 5-Phospho-alpha-D-ribose 1-diphosphate (R02142, EC 2.4.2.22, 2.4.2.8). Catalysed by hypoxanthine phosphoribosyltransferase: hpt; xanthine phosphoribosyltransferase: CFBP5473_06755.
Xanthosine 5'-phosphate <=> Xanthosine. Xanthosine 5'-phosphate + H2O <=> Xanthosine + Orthophosphate (R02719, EC 3.1.3.5). Catalysed by 5'/3'-nucleotidase: surE; 5'-nucleotidase / UDP-sugar diphosphatase: CFBP5473_03205.
Xanthosine <=> Xanthine. Xanthosine + Orthophosphate <=> Xanthine + alpha-D-Ribose 1-phosphate (R02297, EC 2.4.2.1). Catalysed by purine-nucleoside phosphorylase: CFBP5473_00410.
dGTP <=> dGMP. dGTP + H2O <=> dGMP + Diphosphate (R01855, EC 3.6.1.-). Catalysed by XTP/dITP diphosphohydrolase: rdgB (CFBP5473_14320).
dGTP <=> Deoxyguanosine. dGTP + H2O <=> Deoxyguanosine + Triphosphate (R01856, EC 3.1.5.1). Catalysed by dGTPase: CFBP5473_06890.
Deoxyguanosine <=> dGMP. dGMP + H2O <=> Deoxyguanosine + Orthophosphate (R01968, EC 3.1.3.5, 3.1.3.89). Catalysed by 5'/3'-nucleotidase: surE; 5'-nucleotidase: CFBP5473_10145; 5'-nucleotidase / UDP-sugar diphosphatase: CFBP5473_03205.
Deoxyguanosine <=> Guanine. Deoxyguanosine + Orthophosphate <=> Guanine + 2-Deoxy-D-ribose 1-phosphate (R01969, EC 2.4.2.1). Catalysed by purine-nucleoside phosphorylase: CFBP5473_00410.
Dihydrofolate <=> Folate. Dihydrofolate + NAD+ <=> Folate + NADH + H+ (R02235, EC 1.5.1.3). Catalysed by dihydrofolate reductase: CFBP5473_05805.
Folate <=> Tetrahydrofolate. Tetrahydrofolate + 2 NAD+ <=> Folate + 2 NADH + 2 H+ (R00937, EC 1.5.1.3). Catalysed by dihydrofolate reductase: CFBP5473_05805.
Tetrahydrofolate <=> 10-Formyltetrahydrofolate. 10-Formyltetrahydrofolate + H2O <=> Formate + Tetrahydrofolate (R00944, EC 3.5.1.10). Catalysed by formyltetrahydrofolate deformylase: purU (CFBP5473_03705).
Folinic acid <=> 5,10-Methenyltetrahydrofolate. ATP + Folinic acid + H+ <=> ADP + Orthophosphate + 5,10-Methenyltetrahydrofolate (R02301, EC 6.3.3.2). Catalysed by 5-formyltetrahydrofolate cyclo-ligase: CFBP5473_03460.
Tetrahydrofolate <=> 10-Formyltetrahydrofolate. L-Methionyl-tRNA + 10-Formyltetrahydrofolate <=> Tetrahydrofolate + N-Formylmethionyl-tRNA (R03940, EC 2.1.2.9). Catalysed by methionyl-tRNA formyltransferase: CFBP5473_14105.
Tetrahydrofolate <=> 5,10-Methenyltetrahydrofolate. 5'-Phosphoribosylglycinamide + 5,10-Methenyltetrahydrofolate + H2O <=> 5'-Phosphoribosyl-N-formylglycinamide + Tetrahydrofolate (R04326, EC 2.1.2.2). Catalysed by phosphoribosylglycinamide formyltransferase 1: CFBP5473_20565.
Folate <=> Tetrahydrofolate. Tetrahydrofolate + 2 NADP+ <=> Folate + 2 NADPH + 2 H+ (R00940, EC 1.5.1.3). Catalysed by dihydrofolate reductase: CFBP5473_05805.
Dihydrofolate <=> Folate. Dihydrofolate + NADP+ <=> Folate + NADPH + H+ (R02236, EC 1.5.1.3). Catalysed by dihydrofolate reductase: CFBP5473_05805.
L-Methionine <=> Methanethiol. O-Acetyl-L-homoserine + Methanethiol <=> L-Methionine + Acetate (R00651, EC 2.5.1.49). Catalysed by O-acetylhomoserine (thiol)-lyase: CFBP5473_09330.
Thiosulfate <=> Sulfite. Thiosulfate + Cyanide ion <=> Sulfite + Thiocyanate (R01931, EC 2.8.1.1). Catalysed by thiosulfate/3-mercaptopyruvate sulfurtransferase: sseA, CFBP5473_15020, CFBP5473_16185, CFBP5473_24870, CFBP5473_24900.
AMP <=> Adenine. AMP + H2O <=> Adenine + D-Ribose 5-phosphate (R00182, EC 3.2.2.4). Catalysed by AMP nucleosidase: amn (CFBP5473_10400).
Adenosine <=> Adenine. Adenosine + Orthophosphate <=> Adenine + alpha-D-Ribose 1-phosphate (R01561, EC 2.4.2.1). Catalysed by purine-nucleoside phosphorylase: CFBP5473_00410; purine-nucleoside/S-methyl-5'-thioadenosine phosphorylase / adenosine deaminase: pgeF.
AMP <=> Adenine. AMP + Diphosphate <=> Adenine + 5-Phospho-alpha-D-ribose 1-diphosphate (R00190, EC 2.4.2.7). Catalysed by adenine phosphoribosyltransferase: CFBP5473_04755.
ATP <=> AMP. ATP + H2O <=> AMP + Diphosphate (R00087, EC 3.6.1.9). Catalysed by nucleoside triphosphate diphosphatase: mazG.
ATP <=> 3',5'-Cyclic AMP. ATP <=> 3',5'-Cyclic AMP + Diphosphate (R00089, EC 4.6.1.1). Catalysed by adenylate cyclase: CFBP5473_02450, CFBP5473_17810, CFBP5473_18835, CFBP5473_20605.
dATP <=> dADP. dATP + Pyruvate <=> dADP + Phosphoenolpyruvate (R01138, EC 2.7.1.40). Catalysed by pyruvate kinase: pyk.
dADP <=> dAMP. ATP + dAMP <=> ADP + dADP (R01547, EC 2.7.4.3). Catalysed by adenylate kinase: CFBP5473_06360.
dAMP <=> Deoxyadenosine. dAMP + H2O <=> Deoxyadenosine + Orthophosphate (R02088, EC 3.1.3.5, 3.1.3.89). Catalysed by 5'/3'-nucleotidase: surE; 5'-nucleotidase: CFBP5473_10145; 5'-nucleotidase / UDP-sugar diphosphatase: CFBP5473_03205.
Deoxyadenosine <=> Deoxyinosine. Deoxyadenosine + H2O <=> Deoxyinosine + Ammonia (R02556, EC 3.5.4.4). Catalysed by adenosine deaminase: CFBP5473_00030.
Deoxyadenosine <=> Adenine. Deoxyadenosine + Orthophosphate <=> Adenine + 2-Deoxy-D-ribose 1-phosphate (R02557, EC 2.4.2.1). Catalysed by purine-nucleoside phosphorylase: CFBP5473_00410.
Dimethyl sulfone <=> Methanesulfonic acid. Dimethyl sulfone + 2 Reduced FMN + 2 Oxygen <=> Methanesulfonic acid + Formaldehyde + 2 FMN + 2 H2O (R10203, EC 1.14.14.35). Catalysed by dimethylsulfone monooxygenase: sfnG (CFBP5473_23055).
Methanesulfonic acid <=> Sulfite. Methanesulfonic acid + Reduced FMN + Oxygen <=> FMN + Sulfite + H2O + Formaldehyde (R10206, EC 1.14.14.34, 1.14.14.5). Catalysed by FMN reductase: msuE (CFBP5473_22500), msuE (CFBP5473_23050); alkanesulfonate monooxygenase: ssuD (CFBP5473_16300), CFBP5473_22490, CFBP5473_22940.
Cob(I)yrinate a,c diamide <=> Adenosyl cobyrinate a,c diamide. Cob(I)yrinate a,c diamide + ATP <=> Adenosyl cobyrinate a,c diamide + Triphosphate (R05220, EC 2.5.1.17). Catalysed by cob(I)alamin adenosyltransferase: CFBP5473_18155; cob(I)alamin adenosyltransferase: cobO.
1-(5'-Phosphoribosyl)-5-amino-4-imidazolecarboxamide <=> 5-Amino-4-imidazolecarboxyamide. 1-(5'-Phosphoribosyl)-5-amino-4-imidazolecarboxamide + Diphosphate <=> 5-Amino-4-imidazolecarboxyamide + 5-Phospho-alpha-D-ribose 1-diphosphate (R04378, EC 2.4.2.7). Catalysed by adenine phosphoribosyltransferase: CFBP5473_04755.
Hypoxanthine <=> Adenine. Adenine + H2O <=> Hypoxanthine + Ammonia (R01244, EC 3.5.4.2). Catalysed by adenine deaminase: ade (CFBP5473_03985), CFBP5473_19655.
Hypoxanthine <=> Deoxyinosine. Deoxyinosine + Orthophosphate <=> Hypoxanthine + 2-Deoxy-D-ribose 1-phosphate (R02748, EC 2.4.2.1). Catalysed by purine-nucleoside phosphorylase: CFBP5473_00410.
IMP <=> Hypoxanthine. IMP + Diphosphate <=> Hypoxanthine + 5-Phospho-alpha-D-ribose 1-diphosphate (R01132, EC 2.4.2.8). Catalysed by hypoxanthine phosphoribosyltransferase: hpt.
Dimethylallyl diphosphate <=> tRNA containing 6-isopentenyladenosine. Dimethylallyl diphosphate + tRNA adenine <=> Diphosphate + tRNA containing 6-isopentenyladenosine (R01122, EC 2.5.1.75). Catalysed by tRNA dimethylallyltransferase: miaA (CFBP5473_05870).
3-Methyl-2-oxobutanoic acid <=> [Dihydrolipoyllysine-residue (2-methylpropanoyl)transferase] S-(2-methylpropanoyl)dihydrolipoyllysine. 3-Methyl-2-oxobutanoic acid + Enzyme N6-(lipoyl)lysine <=> [Dihydrolipoyllysine-residue (2-methylpropanoyl)transferase] S-(2-methylpropanoyl)dihydrolipoyllysine + CO2 (R01701, EC 1.2.4.4). Catalysed by 2-oxoisovalerate dehydrogenase E1 component subunit alpha: CFBP5473_18035; 2-oxoisovalerate dehydrogenase E1 component subunit beta: CFBP5473_18030.
2-Oxobutanoate <=> 2-(alpha-Hydroxypropyl)thiamine diphosphate. 2-Oxobutanoate + Thiamin diphosphate <=> 2-(alpha-Hydroxypropyl)thiamine diphosphate + CO2 (R10996, EC 1.2.4.4). Catalysed by 2-oxoisovalerate dehydrogenase E1 component subunit alpha: CFBP5473_18035; 2-oxoisovalerate dehydrogenase E1 component subunit beta: CFBP5473_18030.
2-(alpha-Hydroxypropyl)thiamine diphosphate <=> Enzyme N6-(S-propyldihydrolipoyl)lysine. 2-(alpha-Hydroxypropyl)thiamine diphosphate + Enzyme N6-(lipoyl)lysine <=> Enzyme N6-(S-propyldihydrolipoyl)lysine + Thiamin diphosphate (R10997, EC 1.2.4.4). Catalysed by 2-oxoisovalerate dehydrogenase E1 component subunit alpha: CFBP5473_18035; 2-oxoisovalerate dehydrogenase E1 component subunit beta: CFBP5473_18030.
(S)-3-Methyl-2-oxopentanoic acid <=> [Dihydrolipoyllysine-residue (2-methylpropanoyl)transferase] S-(2-methylbutanoyl)dihydrolipoyllysine. (S)-3-Methyl-2-oxopentanoic acid + Enzyme N6-(lipoyl)lysine <=> [Dihydrolipoyllysine-residue (2-methylpropanoyl)transferase] S-(2-methylbutanoyl)dihydrolipoyllysine + CO2 (R04225, EC 1.2.4.4). Catalysed by 2-oxoisovalerate dehydrogenase E1 component subunit alpha: CFBP5473_18035; 2-oxoisovalerate dehydrogenase E1 component subunit beta: CFBP5473_18030.
(S)-2-Methylbutanoyl-CoA <=> [Dihydrolipoyllysine-residue (2-methylpropanoyl)transferase] S-(2-methylbutanoyl)dihydrolipoyllysine. (S)-2-Methylbutanoyl-CoA + Enzyme N6-(dihydrolipoyl)lysine <=> CoA + [Dihydrolipoyllysine-residue (2-methylpropanoyl)transferase] S-(2-methylbutanoyl)dihydrolipoyllysine (R03174, EC 2.3.1.168). Catalysed by 2-oxoisovalerate dehydrogenase E2 component (dihydrolipoyl transacylase): CFBP5473_18025.
alpha-D-Glucose <=> D-Fructose (R00878, EC 5.3.1.5). Catalysed by xylose isomerase: xylA (CFBP5473_02785), CFBP5473_16375, CFBP5473_20450.
D-Fructose <=> D-Fructose 6-phosphate. ATP + D-Fructose <=> ADP + D-Fructose 6-phosphate (R00760, EC 2.7.1.4). Catalysed by fructokinase: CFBP5473_13930.
D-Fructose 1-phosphate <=> Glycerone phosphate. D-Fructose 1-phosphate <=> Glycerone phosphate + D-Glyceraldehyde (R02568, EC 4.1.2.13). Catalysed by fructose-bisphosphate aldolase, class I: CFBP5473_03385; fructose-bisphosphate aldolase, class II: CFBP5473_15605.
D-Mannose <=> D-Mannose 6-phosphate. Protein N(pi)-phospho-L-histidine + D-Mannose <=> Protein histidine + D-Mannose 6-phosphate (R02630, EC 2.7.1.191). Catalysed by mannose PTS system EIIA component: CFBP5473_01080.
alpha-D-Glucose <=> beta-D-Glucose (R01602, EC 5.1.3.3). Catalysed by aldose 1-epimerase: CFBP5473_01880, CFBP5473_15180, CFBP5473_16270, CFBP5473_23420.
beta-D-Glucose <=> beta-D-Glucose 6-phosphate. ATP + beta-D-Glucose <=> ADP + beta-D-Glucose 6-phosphate (R01600, EC 2.7.1.2). Catalysed by glucokinase: CFBP5473_00190.
CTP <=> CMP. CTP + H2O <=> CMP + Diphosphate (R00515, EC 3.6.1.9, 3.6.1.-). Catalysed by nucleoside triphosphate diphosphatase: mazG; nucleoside triphosphate pyrophosphatase: CFBP5473_01220, CFBP5473_12805.
CMP <=> Cytidine. CMP + H2O <=> Cytidine + Orthophosphate (R00511, EC 3.1.3.5). Catalysed by 5'/3'-nucleotidase: surE; 5'-nucleotidase / UDP-sugar diphosphatase: CFBP5473_03205.
Cytidine <=> Uridine. Cytidine + H2O <=> Uridine + Ammonia (R01878, EC 3.5.4.5). Catalysed by cytidine deaminase: CFBP5473_00415.
Uracil <=> Pseudouridine 5'-phosphate. Uracil + D-Ribose 5-phosphate <=> Pseudouridine 5'-phosphate + H2O (R01055, EC 4.2.1.70). Catalysed by pseudouridylate synthase: CFBP5473_06600.
CDP <=> CMP. ATP + CMP <=> ADP + CDP (R00512, EC 2.7.4.25). Catalysed by CMP/dCMP kinase: CFBP5473_18975.
dCTP <=> dUTP. dCTP + H2O <=> dUTP + Ammonia (R02325, EC 3.5.4.13). Catalysed by dCTP deaminase: CFBP5473_13670.
dUDP <=> dUMP. ATP + dUMP <=> ADP + dUDP (R02098, EC 2.7.4.9). Catalysed by dTMP kinase: CFBP5473_08065.
L-Lysine <=> (3S)-3,6-Diaminohexanoate (R00461, EC 5.4.3.2). Catalysed by lysine 2,3-aminomutase: CFBP5473_02555.
D-Lysine <=> 6-Amino-2-oxohexanoate. D-Lysine + 2-Oxo acid <=> 6-Amino-2-oxohexanoate + D-Amino acid (R02851, EC 2.6.1.21). Catalysed by D-alanine transaminase: CFBP5473_20010.
Cadaverine <=> 5-Aminopentanal. Cadaverine + H2O + Oxygen <=> 5-Aminopentanal + Ammonia + Hydrogen peroxide (R06740, EC 1.4.3.21). Catalysed by primary-amine oxidase: CFBP5473_20370.
L-Serine <=> Dehydroalanine. L-Serine <=> Dehydroalanine + H2O (R00590, EC 4.3.1.17). Catalysed by L-serine dehydratase: CFBP5473_07560, CFBP5473_24485.
L-Serine <=> 5,10-Methylenetetrahydromethanopterin. L-Serine + 5,6,7,8-Tetrahydromethanopterin <=> 5,10-Methylenetetrahydromethanopterin + Glycine + H2O (R09099, EC 2.1.2.1). Catalysed by glycine hydroxymethyltransferase: CFBP5473_20680.
D-Glycerate <=> 2-Hydroxy-3-oxopropanoate. D-Glycerate + NAD+ <=> 2-Hydroxy-3-oxopropanoate + NADH + H+ (R01745, EC 1.1.1.60). Catalysed by 2-hydroxy-3-oxopropionate reductase: CFBP5473_01705.
D-Glycerate <=> 2-Hydroxy-3-oxopropanoate. D-Glycerate + NADP+ <=> 2-Hydroxy-3-oxopropanoate + NADPH + H+ (R01747, EC 1.1.1.60). Catalysed by 2-hydroxy-3-oxopropionate reductase: CFBP5473_01705.
N-Acetyl-D-glucosamine <=> N-Acetyl-alpha-D-glucosamine 1-phosphate. N-Acetyl-D-glucosamine + ATP <=> N-Acetyl-alpha-D-glucosamine 1-phosphate + ADP (R08968, EC 2.7.1.162, 2.7.1.-). Catalysed by N-acetylmuramate 1-kinase: tsaE.
Chitobiose <=> N-Acetyl-D-glucosamine. Chitobiose + H2O <=> 2 N-Acetyl-D-glucosamine (R00022, EC 3.2.1.52). Catalysed by beta-N-acetylhexosaminidase: nagZ (CFBP5473_06905); hexosaminidase: CFBP5473_16135.
Uroporphyrinogen I <=> Coproporphyrinogen I. Uroporphyrinogen I <=> Coproporphyrinogen I + 4 CO2 (R04972, EC 4.1.1.37). Catalysed by uroporphyrinogen decarboxylase: CFBP5473_01230.
Heme <=> Heme O. Heme + H2O + trans,trans-Farnesyl diphosphate <=> Heme O + Diphosphate (R07411, EC 2.5.1.141). Catalysed by heme o synthase: CFBP5473_11825.
Heme O <=> Heme A. Heme O + H2O + 2 Acceptor <=> Heme A + 2 Reduced acceptor (R07412, EC 1.17.99.9). Catalysed by heme a synthase: CFBP5473_09375.
Hydroxyproline <=> L-1-Pyrroline-3-hydroxy-5-carboxylate. Hydroxyproline + NAD+ <=> L-1-Pyrroline-3-hydroxy-5-carboxylate + NADH + H+ (R03291, EC 1.5.1.2). Catalysed by pyrroline-5-carboxylate reductase: CFBP5473_04895.
Hydroxyproline <=> L-1-Pyrroline-3-hydroxy-5-carboxylate. Hydroxyproline + NADP+ <=> L-1-Pyrroline-3-hydroxy-5-carboxylate + NADPH + H+ (R03293, EC 1.5.1.2). Catalysed by pyrroline-5-carboxylate reductase: CFBP5473_04895.
alpha-D-Ribose 1-phosphate <=> D-Ribose 5-phosphate (R01057, EC 5.4.2.2, 5.4.2.7). Catalysed by phosphoglucomutase: CFBP5473_03015; phosphopentomutase: CFBP5473_00035.
UMP <=> UTP. UTP + H2O <=> UMP + Diphosphate (R00662, EC 3.6.1.9, 3.6.1.-). Catalysed by nucleoside triphosphate diphosphatase: mazG; nucleoside triphosphate pyrophosphatase: CFBP5473_01220, CFBP5473_12805.
UMP <=> Uridine. UMP + H2O <=> Uridine + Orthophosphate (R00963, EC 3.1.3.5). Catalysed by 5'/3'-nucleotidase: surE; 5'-nucleotidase / UDP-sugar diphosphatase: CFBP5473_03205.
UMP <=> Uracil. UMP + Diphosphate <=> Uracil + 5-Phospho-alpha-D-ribose 1-diphosphate (R00966, EC 2.4.2.9). Catalysed by uracil phosphoribosyltransferase: CFBP5473_00025.
Thiamin diphosphate <=> Thiamin triphosphate. Thiamin diphosphate + ADP <=> Thiamin triphosphate + AMP (R11319, EC 2.7.4.3). Catalysed by adenylate kinase: CFBP5473_06360.
Inositol 1-phosphate <=> myo-Inositol. Inositol 1-phosphate + H2O <=> myo-Inositol + Orthophosphate (R01185, EC 3.1.3.25). Catalysed by myo-inositol-1(or 4)-monophosphatase: CFBP5473_03290, CFBP5473_12330, CFBP5473_16710, CFBP5473_22285, CFBP5473_23430.
myo-Inositol <=> 2,4,6/3,5-Pentahydroxycyclohexanone. myo-Inositol + NAD+ <=> 2,4,6/3,5-Pentahydroxycyclohexanone + NADH + H+ (R01183, EC 1.1.1.18). Catalysed by myo-inositol 2-dehydrogenase / D-chiro-inositol 1-dehydrogenase: iolG (CFBP5473_19810), CFBP5473_21825, iolG (CFBP5473_21880).
2,4,6/3,5-Pentahydroxycyclohexanone <=> 3D-3,5/4-Trihydroxycyclohexane-1,2-dione. 2,4,6/3,5-Pentahydroxycyclohexanone <=> 3D-3,5/4-Trihydroxycyclohexane-1,2-dione + H2O (R02782, EC 4.2.1.44). Catalysed by inosose dehydratase: iolE (CFBP5473_19835), iolE (CFBP5473_21845), iolE (CFBP5473_21875).
3D-3,5/4-Trihydroxycyclohexane-1,2-dione <=> 5-Deoxy-D-glucuronate. 3D-3,5/4-Trihydroxycyclohexane-1,2-dione + H2O <=> 5-Deoxy-D-glucuronate (R08603, EC 3.7.1.22). Catalysed by 3D-(3,5/4)-trihydroxycyclohexane-1,2-dione acylhydrolase (decyclizing): iolD (CFBP5473_19840), iolD (CFBP5473_21840).
5-Deoxy-D-glucuronate <=> 2-Deoxy-5-keto-D-gluconic acid (R08503, EC 5.3.1.30). Catalysed by 5-deoxy-glucuronate isomerase: iolB (CFBP5473_19830), iolB (CFBP5473_21850).
Menaquinone <=> Menaquinol. Menaquinone + H+ + NADH <=> Menaquinol + NAD+ (R02964, EC 1.6.5.2). Catalysed by NAD(P)H dehydrogenase (quinone): wrbA (CFBP5473_08765); NAD(P)H dehydrogenase (quinone): CFBP5473_05950, CFBP5473_23330, CFBP5473_24100.
4-Hydroxybenzoate <=> 3,4-Dihydroxybenzoate. 4-Hydroxybenzoate + Oxygen + NADPH + H+ <=> 3,4-Dihydroxybenzoate + NADP+ + H2O (R01298, EC 1.14.13.2). Catalysed by p-hydroxybenzoate 3-monooxygenase: pobA (CFBP5473_15900).
2-Polyprenyl-6-methoxyphenol <=> 2-Polyprenyl-6-methoxy-1,4-benzoquinone. 2-Polyprenyl-6-methoxyphenol + Oxygen <=> 2-Polyprenyl-6-methoxy-1,4-benzoquinone + H2O (R08773, EC 1.14.13.-). Catalysed by 2-octaprenyl-6-methoxyphenol hydroxylase: CFBP5473_01460, CFBP5473_08460.
2-Polyprenyl-6-methoxy-1,4-benzoquinone <=> 2-Polyprenyl-3-methyl-6-methoxy-1,4-benzoquinone. 2-Polyprenyl-6-methoxy-1,4-benzoquinone + S-Adenosyl-L-methionine <=> 2-Polyprenyl-3-methyl-6-methoxy-1,4-benzoquinone + S-Adenosyl-L-homocysteine (R08774). Catalysed by demethylmenaquinone methyltransferase / 2-methoxy-6-polyprenyl-1,4-benzoquinol methylase: ubiE.
Links Ubiquinol and Ubiquinone. 2 Ubiquinol + Oxygen + 8 H+ <=> 2 Ubiquinone + 2 H2O + 8 H+ (R11335, EC 7.1.1.3). Catalysed by cytochrome o ubiquinol oxidase subunit II: cyoA (CFBP5473_00060); cytochrome o ubiquinol oxidase subunit I: cyoB (CFBP5473_00055).
Carboxynorspermidine <=> Norspermidine. Carboxynorspermidine <=> Norspermidine + CO2 (R09082, EC 4.1.1.96). Catalysed by carboxynorspermidine decarboxylase: nspC (CFBP5473_18730).
meso-2,6-Diaminoheptanedioate <=> UDP-N-acetylmuramoyl-L-alanyl-gamma-D-glutamyl-meso-2,6-diaminopimelate. ATP + UDP-N-acetylmuramoyl-L-alanyl-D-glutamate + meso-2,6-Diaminoheptanedioate <=> ADP + Orthophosphate + UDP-N-acetylmuramoyl-L-alanyl-gamma-D-glutamyl-meso-2,6-diaminopimelate (R02788, EC 6.3.2.13). Catalysed by UDP-N-acetylmuramoyl-L-alanyl-D-glutamate--2,6-diaminopimelate ligase: CFBP5473_05510.
UDP-N-acetylmuramoyl-L-alanyl-gamma-D-glutamyl-meso-2,6-diaminopimelate <=> UDP-N-acetylmuramoyl-L-alanyl-D-glutamyl-6-carboxy-L-lysyl-D-alanyl-D-alanine. ATP + UDP-N-acetylmuramoyl-L-alanyl-gamma-D-glutamyl-meso-2,6-diaminopimelate + D-Alanyl-D-alanine <=> ADP + Orthophosphate + UDP-N-acetylmuramoyl-L-alanyl-D-glutamyl-6-carboxy-L-lysyl-D-alanyl-D-alanine (R04617, EC 6.3.2.10). Catalysed by UDP-N-acetylmuramoyl-tripeptide--D-alanyl-D-alanine ligase: CFBP5473_05515.
UDP-N-acetylmuramoyl-L-alanyl-D-glutamyl-6-carboxy-L-lysyl-D-alanyl-D-alanine <=> Undecaprenyl-diphospho-N-acetylmuramoyl-L-alanyl-D-glutamyl-meso-2,6-diaminopimeloyl-D-alanyl-D-alanine. UDP-N-acetylmuramoyl-L-alanyl-D-glutamyl-6-carboxy-L-lysyl-D-alanyl-D-alanine + di-trans,poly-cis-Undecaprenyl phosphate <=> UMP + Undecaprenyl-diphospho-N-acetylmuramoyl-L-alanyl-D-glutamyl-meso-2,6-diaminopimeloyl-D-alanyl-D-alanine (R05630, EC 2.7.8.13). Catalysed by phospho-N-acetylmuramoyl-pentapeptide-transferase: CFBP5473_05520.
Undecaprenyl-diphospho-N-acetylmuramoyl-L-alanyl-D-glutamyl-meso-2,6-diaminopimeloyl-D-alanyl-D-alanine <=> Undecaprenyl-diphospho-N-acetylmuramoyl-(N-acetylglucosamine)-L-alanyl-D-glutamyl-meso-2,6-diaminopimeloyl-D-alanyl-D-alanine. Undecaprenyl-diphospho-N-acetylmuramoyl-L-alanyl-D-glutamyl-meso-2,6-diaminopimeloyl-D-alanyl-D-alanine + UDP-N-acetyl-alpha-D-glucosamine <=> Undecaprenyl-diphospho-N-acetylmuramoyl-(N-acetylglucosamine)-L-alanyl-D-glutamyl-meso-2,6-diaminopimeloyl-D-alanyl-D-alanine + UDP (R05032, EC 2.4.1.227). Catalysed by UDP-N-acetylglucosamine--N-acetylmuramyl-(pentapeptide) pyrophosphoryl-undecaprenol N-acetylglucosamine transferase: murG (CFBP5473_05535).
UDP-glucose <=> D-Glucose 1-phosphate. UDP-glucose + H2O <=> UMP + D-Glucose 1-phosphate (R00287, EC 3.6.1.9). Catalysed by nucleoside triphosphate diphosphatase: mazG.
Sucrose <=> D-Glucose + D-Fructose. Sucrose + H2O <=> D-Fructose + D-Glucose (R00801, EC 3.2.1.20, 3.2.1.26). Catalysed by alpha-glucosidase: CFBP5473_03975, CFBP5473_12680; beta-fructofuranosidase: CFBP5473_10810.
UDP-glucose <=> alpha,alpha'-Trehalose 6-phosphate. UDP-glucose + alpha-D-Glucose 6-phosphate <=> UDP + alpha,alpha'-Trehalose 6-phosphate (R02737, EC 2.4.1.15). Catalysed by trehalose 6-phosphate synthase: CFBP5473_23500.
UDP-glucose <=> Cellulose. UDP-glucose + Cellulose <=> UDP + Cellulose (R02889, EC 2.4.1.12). Catalysed by cellulose synthase (UDP-forming): bcsA (CFBP5473_19590).
Cellobiose <=> D-Glucose. Cellobiose + H2O <=> 2 D-Glucose (R00306, EC 3.2.1.21). Catalysed by beta-glucosidase: CFBP5473_17815.
Cellodextrin <=> Cellobiose. Cellodextrin + (n-2) H2O <=> (n-2) D-Glucose + Cellobiose (R02887, EC 3.2.1.21). Catalysed by beta-glucosidase: CFBP5473_17815.
beta-D-Glucoside <=> D-Glucose. beta-D-Glucoside + H2O <=> D-Glucose + ROH (R03527, EC 3.2.1.21). Catalysed by beta-glucosidase: CFBP5473_17815.
D-Glucuronolactone <=> D-Glucarate. D-Glucuronolactone + NAD+ + 2 H2O <=> D-Glucarate + NADH + H+ (R02957, EC 1.2.1.3). Catalysed by aldehyde dehydrogenase (NAD+): CFBP5473_24455.
5-Dehydro-4-deoxy-D-glucarate <=> 2,5-Dioxopentanoate. 5-Dehydro-4-deoxy-D-glucarate <=> 2,5-Dioxopentanoate + H2O + CO2 (R02279, EC 4.2.1.41). Catalysed by 5-dehydro-4-deoxyglucarate dehydratase: kdgD (CFBP5473_09265).
